Alanine, aspartate and glutamate metabolism in an organism or community that the file does not name
Subsystem of 2015_04_30_model (marichards/methanococcus), a genome-scale metabolic model of an organism or community that the file does not name. It holds 10 reactions and 14 genes.
The model file names no subsystems; reactions are grouped by the subsystem or pathway that their identifiers have in BiGG, VMH, KEGG or MetaCyc, so a group may be only a fragment of its pathway.

reaction | equation | compartment | EC | gene rule | PMID
L-Citrulline:L-aspartate ligase (AMP-forming) | ATP + L-Aspartate + Citrulline <=> L-Argininosuccinate + PPi + AMP | cytosol | 6.3.4.5 | mmp0073 | -
N-(L-Argininosuccinate) arginie-lyase | L-Argininosuccinate <=> Fumarate + L-Arginine | cytosol | 4.3.2.1 | mmp0013 | -
L-Alanine:NAD+ oxidoreductase (deaminating) | H2O + L-Alanine + NAD <=> H + NADH + NH3 + Pyruvate | cytosol | 1.4.1.1 | mmp1513 | -
L-Alanine:glyoxylate aminotransferase | L-Alanine + Glyoxalate <=> Glycine + Pyruvate | cytosol | 2.6.1.44 | - | -
L-Aspartate:ammonia ligase (AMP-forming) | ATP + L-Aspartate + NH3 => PPi + AMP + L-Asparagine | cytosol | 6.3.1.1 | mmp0918 | -
L-Glutamate:ammonia ligase (ADP-forming) | ATP + NH3 + L-Glutamate => H + Phosphate + ADP + L-Glutamine | cytosol | 6.3.1.2 | mmp1206 | -
L-Glutamine:D-fructose-6-phosphate aminotransferase (hexose | D-fructose-6-phosphate + L-Glutamine <=> L-Glutamate + D-Glucosamine_phosphate | cytosol | 2.6.1.16 | mmp1680 | -
L-Aspartate:2-oxoglutarate aminotransferase | L-Aspartate + 2-Oxoglutarate <=> Oxaloacetate + L-Glutamate | cytosol | 2.6.1.1 | mmp1396 or mmp1216 or mmp1072 or mmp0391 or mmp1527 | -
L-Glutamate:NADP+ oxidoreductase (transaminating) | NADP + 2 L-Glutamate <=> H + NADPH + L-Glutamine + 2-Oxoglutarate | cytosol | 1.4.1.13 | mmp0082 and mmp0081 and mmp0080 | -
L-aspartate:L-glutamine amido-ligase (AMP-forming) | H2O + ATP + L-Aspartate + L-Glutamine => PPi + L-Glutamate + AMP + L-Asparagine | cytosol | 6.3.5.4 | mmp0918 | -